Amino sugar and nucleotide sugar metabolism - Lawsonia intracellularis PHE/MN1-00
KEGG pathway lip00520
Organism: Lawsonia intracellularis PHE/MN1-00 (Prokaryotes > Bacteria > Thermodesulfobacteriota > Lawsonia)
Projected from a reference pathway through KEGG orthologs, so not all of it need apply to this organism.
Class: Metabolism > Glycan biosynthesis and metabolism

[UDP-MurNAc biosynthesis, Fru-6P => UDP-MurNAc (module M00995, complete in this genome)]
Step 1: D-Fructose 6-phosphate => D-Glucosamine 6-phosphate. L-Glutamine + D-Fructose 6-phosphate <=> L-Glutamate + D-Glucosamine 6-phosphate (R00768, EC 2.6.1.16). Catalysed by glutamine---fructose-6-phosphate transaminase (isomerizing): glmS (LI0661).
Step 2: D-Glucosamine 6-phosphate <=> alpha-D-Glucosamine 1-phosphate. alpha-D-Glucosamine 1-phosphate <=> D-Glucosamine 6-phosphate (R02060, EC 5.4.2.10). Catalysed by phosphoglucosamine mutase: LI0192.
Step 3: alpha-D-Glucosamine 1-phosphate => N-Acetyl-alpha-D-glucosamine 1-phosphate. Acetyl-CoA + alpha-D-Glucosamine 1-phosphate <=> CoA + N-Acetyl-alpha-D-glucosamine 1-phosphate (R05332, EC 2.3.1.157). Catalysed by bifunctional UDP-N-acetylglucosamine pyrophosphorylase / glucosamine-1-phosphate N-acetyltransferase: glmU (LI0801).
Step 4: N-Acetyl-alpha-D-glucosamine 1-phosphate => UDP-N-acetyl-alpha-D-glucosamine. UTP + N-Acetyl-alpha-D-glucosamine 1-phosphate <=> Diphosphate + UDP-N-acetyl-alpha-D-glucosamine (R00416, EC 2.7.7.23). Catalysed by bifunctional UDP-N-acetylglucosamine pyrophosphorylase / glucosamine-1-phosphate N-acetyltransferase: glmU.
Step 5: UDP-N-acetyl-alpha-D-glucosamine => UDP-N-acetyl-3-(1-carboxyvinyl)-D-glucosamine. Phosphoenolpyruvate + UDP-N-acetyl-alpha-D-glucosamine <=> UDP-N-acetyl-3-(1-carboxyvinyl)-D-glucosamine + Orthophosphate (R00660, EC 2.5.1.7). Catalysed by UDP-N-acetylglucosamine 1-carboxyvinyltransferase: murA (LI0838).
Step 6: UDP-N-acetyl-3-(1-carboxyvinyl)-D-glucosamine => UDP-N-acetylmuramate. UDP-N-acetylmuramate + NAD+ <=> UDP-N-acetyl-3-(1-carboxyvinyl)-D-glucosamine + NADH + H+ (R03191, EC 1.3.1.98). Catalysed by UDP-N-acetylmuramate dehydrogenase: LI1106. Alternatively: UDP-N-acetylmuramate + NADP+ <=> UDP-N-acetyl-3-(1-carboxyvinyl)-D-glucosamine + NADPH + H+ (R03192, EC 1.3.1.98). Catalysed by UDP-N-acetylmuramate dehydrogenase: LI1106.

[UDP-Glc biosynthesis, Glc => UDP-Glc (module M00549, complete in this genome)]
Step 1: alpha-D-Glucose => alpha-D-Glucose 6-phosphate. ATP + alpha-D-Glucose <=> ADP + alpha-D-Glucose 6-phosphate (R01786, EC 2.7.1.2). Catalysed by glucokinase: glk (LI1076).
Step 2: alpha-D-Glucose 6-phosphate <=> D-Glucose 1-phosphate. D-Glucose 1-phosphate <=> alpha-D-Glucose 6-phosphate (R00959, EC 5.4.2.2). Catalysed by phosphomannomutase / phosphoglucomutase: LI0674.
Step 3: D-Glucose 1-phosphate <=> UDP-glucose. UTP + D-Glucose 1-phosphate <=> Diphosphate + UDP-glucose (R00289, EC 2.7.7.9). Catalysed by UTP--glucose-1-phosphate uridylyltransferase: galU (LI0193).

[GDP-D-Rha4N biosynthesis, Fru-6P => GDP-D-Rha4N (module M01006, complete in this genome)]
Step 1: D-Fructose 6-phosphate <=> D-Mannose 6-phosphate. D-Mannose 6-phosphate <=> D-Fructose 6-phosphate (R00772, EC 5.3.1.8). Catalysed by mannose-1-phosphate guanylyltransferase / mannose-6-phosphate isomerase: xanB (LI0984).
Step 2: D-Mannose 6-phosphate <=> D-Mannose 1-phosphate (R01818, EC 5.4.2.8). Catalysed by phosphomannomutase / phosphoglucomutase: LI0674.
Step 3: D-Mannose 1-phosphate <=> GDP-mannose. GTP + D-Mannose 1-phosphate <=> Diphosphate + GDP-mannose (R00885, EC 2.7.7.13). Catalysed by mannose-1-phosphate guanylyltransferase / mannose-6-phosphate isomerase: xanB.
Step 4: GDP-mannose => GDP-4-dehydro-6-deoxy-D-mannose. GDP-mannose <=> GDP-4-dehydro-6-deoxy-D-mannose + H2O (R00888, EC 4.2.1.47). Catalysed by GDPmannose 4,6-dehydratase: gmd (LIC082).
Step 5: GDP-4-dehydro-6-deoxy-D-mannose => GDP-4-amino-4,6-dideoxy-alpha-D-mannose. GDP-4-amino-4,6-dideoxy-alpha-D-mannose + 2-Oxoglutarate <=> GDP-4-dehydro-6-deoxy-D-mannose + L-Glutamate (R10460, EC 2.6.1.102). Catalysed by perosamine synthetase: LIB010, LIB016.

[UDP-GlcA/GalA biosynthesis, UDP-Glc => UDP-GlcA => UDP-GalA (module M00999, complete in this genome)]
Step 1: UDP-glucose => UDP-glucuronate. UDP-glucose + H2O + 2 NAD+ <=> UDP-glucuronate + 2 NADH + 2 H+ (R00286, EC 1.1.1.22). Catalysed by UDPglucose 6-dehydrogenase: ugd (LI0730), ugd (LIC014).
Step 2: UDP-glucuronate <=> UDP-D-galacturonate (R01385, EC 5.1.3.6). Catalysed by UDP-glucuronate 4-epimerase: LI0580.

[Further reactions]
* N-Acetylmuramic acid alpha-1-phosphate => UDP-N-acetylmuramate. N-Acetylmuramic acid alpha-1-phosphate + UTP <=> UDP-N-acetylmuramate + Diphosphate (R11025, EC 2.7.7.99). Catalysed by N-acetyl-alpha-D-muramate 1-phosphate uridylyltransferase: LIC010.
* UDP-D-xylose <=> UDP-L-arabinose. UDP-L-arabinose <=> UDP-D-xylose (R01473, EC 5.1.3.5). Catalysed by UDP-arabinose 4-epimerase: galE (LI0466).
* UDP-glucose <=> UDP-alpha-D-galactose (R00291, EC 5.1.3.2). Catalysed by UDP-glucose 4-epimerase: galE (LIC023), galE (LI0379), galE (LIC023-2).
* alpha-D-Glucose 6-phosphate <=> beta-D-Fructose 6-phosphate (R02740, EC 5.3.1.9). Catalysed by glucose-6-phosphate isomerase: pgi (LI0879).
* alpha-D-Glucose 6-phosphate <=> D-Fructose 6-phosphate (R13199, EC 5.3.1.9). Catalysed by glucose-6-phosphate isomerase: pgi.
* GDP-L-fucose <=> GDP-4-dehydro-6-deoxy-D-mannose. GDP-L-fucose + NADP+ <=> GDP-4-dehydro-6-deoxy-D-mannose + NADPH + H+ (R05692, EC 1.1.1.271). Catalysed by GDP-L-fucose synthase: LIC080.

[Other genes on the map]
* LIC097: WblB protein [K13020; EC 1.1.1.335]
* LIC095: DegT/DnrJ/EryC1/StrS family protein [K13017; EC 2.6.1.98]
* LIC094: WblC protein [K13018; EC 2.3.1.201]
* LIC093: UDP-N-acetyl-D-mannosaminuronate dehydrogenase [K02474; EC 1.1.1.136, 1.1.1.-]

[Modules complete in this genome]
* UDP-Glc biosynthesis, Glc => UDP-Glc (M00549)
* UDP-GlcNAc biosynthesis, prokaryotes, Fru-6P => UDP-GlcNAc (M00909)
* UDP-MurNAc biosynthesis, Fru-6P => UDP-MurNAc (M00995)
* UDP-GlcA/GalA biosynthesis, UDP-Glc => UDP-GlcA => UDP-GalA (M00999)
* GDP-D-Rha4N biosynthesis, Fru-6P => GDP-D-Rha4N (M01006)
* GDP-Man biosynthesis, Fru-6P => GDP-Man (M01000)
